Cardiolipin Biosynthesis CL(14:0/14:1(11Z)/16:0/20:1(13Z)) (SMP0007485, PW008343)

Organism: Saccharomyces cerevisiae
Category: Metabolite Pathway / Metabolic

Summary:
The biosynthesis of cardiolipin (CL) begins in the endoplasmic reticulum. Glycerone phosphate interacts with an NADPH resulting in the release of NADP and glycerol 3-phosphate. Glycerol 3-phosphate reacts with glycerol-3-phosphate O-acyltransferase resulting in the release of 1-acyl-sn-glycerol 3-phosphate (lysophosphatidic acid or LysoPA). The resulting compound reacts with an acyl-CoA via lysophosphatidate acyltransferase, resulting in the release of a phosphatidic acid (PA or 1,2-diacyl-sn-glycerol 3-phosphate). Phosphatidic acid is transported to the mitochondrial outer membrane. Once in, it gets transported into the mitochondrial inner membrane. The phosphatidic acid reacts with cytidine triphosphate through a phosphatidate cytidyltransferase resulting in the release of a CDP-diacylglycerol (CDP-DG). The resulting compound reacts with a glycerol 3-phosphate through a CDP-diacylglycerol-glycerol-3-phosphate 3-phosphatidyltransferase resulting in the release of cytidine monophosphate and phosphatidylglycerophosphate (PGP). PGP reacts with phosphatidylglycerophosphatase GEP4 resulting in the release of phosphatidylglycerol (PG). PG reacts with a CDP-DG through a cardiolipin synthase resulting in the release of CL and cytidine monophosphate. Cardiolipin remodelling begins with the removal of an acyl chain to form 1-monolysocardiolipin (1-MLCL) via the lipase Cld1p. This is followed by the enzyme Taz1p transferring an acyl chain from a phospholipid (e.g. phosphatidylcholine) to reform cardiolipin.

Proteins:
Glycerol-3-phosphate O-acyltransferase 2 (GPT2, P36148); Glycerol-3-phosphate O-acyltransferase 1 (SCT1, P32784); acyl-CoA:lyso-phospholipid acyltransferase (ALE1, Q08548); Probable 1-acyl-sn-glycerol-3-phosphate acyltransferase (SLC1, P33333); Lipase 4 (TGL4, P36165); Lysophosphatidic acid:oleoyl-CoA acyltransferase 1 (LOA1, Q06508); Lipase 5 (TGL5, Q12043); CDP-diacylglycerol--glycerol-3-phosphate 3-phosphatidyltransferase (PGS1, P25578); Phosphatidate cytidylyltransferase, mitochondrial (TAM41, P53230); Phosphatidylglycerophosphatase GEP4, mitochondrial (GEP4, P38812); Protein UPS1, mitochondrial (UPS1, Q05776); Mitochondrial distribution and morphology protein 34 (MDM34, P53083); Phosphatidate cytidylyltransferase (CDS1, P38221); Mitochondrial distribution and morphology protein 35 (MDM35, O60200); Maintenance of mitochondrial morphology protein 1 (MMM1, P41800); Mitochondrial distribution and morphology protein 10 (MDM10, P18409); Mitochondrial distribution and morphology protein 12 (MDM12, Q92328); Cardiolipin synthase (CMP-forming) (CRD1, Q07560); lipase Cldp1 (CENPK1137D_3078, N1P9W4); transacylase Taz1p (CENPK1137D_1833, N1NWI7)

Metabolites:
(2E)-Hexadecenoyl-CoA; 1-MLCL(0:0/16:0/16:0/16:0); 1-palmitoylglycerol 3-phosphate; 2-MLCL(16:0/16:0/16:0/0:0); CDP-DG(14:0/14:1(11Z)); CDP-DG(16:0/20:1(13Z)); CL(14:0/14:1(11Z)/16:0/20:1(13Z)); Coenzyme A; Cytidine monophosphate; Cytidine triphosphate; Glycerol 3-phosphate; Glycerone phosphate; Hydrogen Ion; NADP; NADPH; PA(14:0/14:1(11Z)); PG(16:0/16:0); PGP(16:0/16:0); Palmityl-CoA; Phosphate; Pyrophosphate; Water

Reactions and transport:
1. Hydrogen Ion + Glycerone phosphate + NADPH => NADP + Glycerol 3-phosphate
2. (2E)-Hexadecenoyl-CoA + Glycerol 3-phosphate => Coenzyme A + 1-palmitoylglycerol 3-phosphate; catalyst: Glycerol-3-phosphate O-acyltransferase (GPT2, SCT1)
3. Palmityl-CoA + 1-palmitoylglycerol 3-phosphate => Coenzyme A + PA(14:0/14:1(11Z)); catalyst: oleoyl-CoA: lysophosphatidate acyltransferase (LOA1, ALE1, TGL4, SLC1, TGL5)
4. Transport: PA(14:0/14:1(11Z)) [Mitochondrial Outer Membrane] => PA(14:0/14:1(11Z)) [Inner Membrane]; transporter: Ups1/Mdm35p heterodimer (UPS1, MDM35)
5. Transport: PA(14:0/14:1(11Z)) [Endoplasmic Reticulum] => PA(14:0/14:1(11Z)) [Mitochondrial Outer Membrane]; transporter: ERMES COMPLEX (MMM1, MDM12, MDM10, MDM34)
6. PA(14:0/14:1(11Z)) + Cytidine triphosphate + Hydrogen Ion => CDP-DG(14:0/14:1(11Z)) + Pyrophosphate; catalyst: Phosphatidate cytidylyltransferase (CDS1, TAM41); EC 2.7.7.41
7. CDP-DG(14:0/14:1(11Z)) + Glycerol 3-phosphate => Cytidine monophosphate + PGP(16:0/16:0) + Hydrogen Ion; catalyst: CDP-diacylglycerol--glycerol-3-phosphate 3-phosphatidyltransferase (PGS1); EC 2.7.8.5
8. Water + PGP(16:0/16:0) => PG(16:0/16:0) + Phosphate; catalyst: Phosphatidylglycerophosphatase GEP4, mitochondrial (GEP4); EC 3.1.3.27
9. CDP-DG(16:0/20:1(13Z)) + PG(16:0/16:0) => Cytidine monophosphate + Hydrogen Ion + CL(14:0/14:1(11Z)/16:0/20:1(13Z)); catalyst: Cardiolipin synthase (CMP-forming) (CRD1); EC 2.7.8.41
10. CL(14:0/14:1(11Z)/16:0/20:1(13Z)) => CL(14:0/14:1(11Z)/16:0/20:1(13Z)) (the change is not specified)
11. CL(14:0/14:1(11Z)/16:0/20:1(13Z)) => 1-MLCL(0:0/16:0/16:0/16:0); catalyst: lipase Cldp1 (CENPK1137D_3078)
12. 1-MLCL(0:0/16:0/16:0/16:0) => 2-MLCL(16:0/16:0/16:0/0:0)
13. 2-MLCL(16:0/16:0/16:0/0:0) => 2-MLCL(16:0/16:0/16:0/0:0) (the change is not specified)
14. 2-MLCL(16:0/16:0/16:0/0:0) => CL(14:0/14:1(11Z)/16:0/20:1(13Z)); catalyst: transacylase Taz1p (CENPK1137D_1833)

References:
PMID 8196651, PMID 7961476, PMID 15210723, PMID 7476212, PMID 8789261, PMID 9169874, PMID 11544256, PMID 8196765, PMID 24374639, PMID 7608137, PMID 1332308, PMID 8972579, PMID 8203164